# Biosynthesis of secondary metabolites - Phaeoacremonium minimum (part 3 of 3)
KEGG pathway tmn01110
Organism: Phaeoacremonium minimum (Eukaryotes > Fungi > Ascomycetes > Sordariomycetes)
The steps and any description are KEGG's general ones. This genome's genes are matched to them by orthology.

[Further reactions]
  S-Adenosylmethioninamine + Putrescine <=> Spermidine. S-Adenosylmethioninamine + Putrescine <=> 5'-Methylthioadenosine + Spermidine (R01920, EC 2.5.1.16). Catalysed by spermidine synthase: UCRPA7_8917.
  sn-Glycerol 3-phosphate <=> Glycerone phosphate. sn-Glycerol 3-phosphate + NAD+ <=> Glycerone phosphate + NADH + H+ (R00842, EC 1.1.1.8). Catalysed by glycerol-3-phosphate dehydrogenase (NAD+): UCRPA7_6676.
  sn-Glycerol 3-phosphate <=> Glycerone phosphate. sn-Glycerol 3-phosphate + FAD <=> Glycerone phosphate + FADH2 (R00848, EC 1.1.5.3). Catalysed by glycerol-3-phosphate dehydrogenase: UCRPA7_157.
  sn-Glycerol 3-phosphate <=> 1-Acyl-sn-glycerol 3-phosphate. sn-Glycerol 3-phosphate + Acyl-CoA <=> 1-Acyl-sn-glycerol 3-phosphate + CoA (R00851, EC 2.3.1.15). Catalysed by glycerol-3-phosphate O-acyltransferase / dihydroxyacetone phosphate acyltransferase: UCRPA7_4674.
  D-Ribulose 5-phosphate <=> D-Xylulose 5-phosphate (R01529, EC 5.1.3.1). Catalysed by ribulose-phosphate 3-epimerase: UCRPA7_6720.
  4-Hydroxy-3-polyprenylbenzoate <=> 3,4-Dihydroxy-5-polyprenylbenzoate. 4-Hydroxy-3-polyprenylbenzoate + 2 Reduced [2Fe-2S] ferredoxin + Oxygen + 2 H+ <=> 3,4-Dihydroxy-5-polyprenylbenzoate + 2 Oxidized [2Fe-2S] ferredoxin + H2O (R08770, EC 1.14.15.45). Catalysed by 4-hydroxy-3-polyprenylbenzoate 5-hydroxylase / 2-methoxy-6-polyprenylphenol 4-hydroxylase: UCRPA7_1235.
  3-Methoxy-4-hydroxy-5-polyprenylbenzoate <=> 2-Polyprenyl-6-methoxyphenol. 3-Methoxy-4-hydroxy-5-polyprenylbenzoate <=> 2-Polyprenyl-6-methoxyphenol + CO2 (R08772, EC 4.1.1.130). Catalysed by 4-hydroxy-3-methoxy-5-polyprenylbenzoate decarboxylase: UCRPA7_2824.
  2-Polyprenyl-6-methoxyphenol <=> 2-Polyprenyl-6-methoxy-1,4-benzoquinone. 2-Polyprenyl-6-methoxyphenol + Oxygen <=> 2-Polyprenyl-6-methoxy-1,4-benzoquinone + H2O (R08773, EC 1.14.13.-). Catalysed by 4-hydroxy-3-polyprenylbenzoate 5-hydroxylase / 2-methoxy-6-polyprenylphenol 4-hydroxylase: UCRPA7_1235.
  2-Polyprenyl-6-methoxy-1,4-benzoquinone <=> 2-Polyprenyl-3-methyl-6-methoxy-1,4-benzoquinone. 2-Polyprenyl-6-methoxy-1,4-benzoquinone + S-Adenosyl-L-methionine <=> 2-Polyprenyl-3-methyl-6-methoxy-1,4-benzoquinone + S-Adenosyl-L-homocysteine (R08774). Catalysed by 2-methoxy-6-polyprenyl-1,4-benzoquinol methylase: UCRPA7_7320.
  2-Polyprenyl-3-methyl-6-methoxy-1,4-benzoquinone <=> 2-Polyprenyl-3-methyl-5-hydroxy-6-methoxy-1,4-benzoquinone. 2-Polyprenyl-3-methyl-6-methoxy-1,4-benzoquinone + NADH + Oxygen <=> 2-Polyprenyl-3-methyl-5-hydroxy-6-methoxy-1,4-benzoquinone + NAD+ + H2O (R13408, EC 1.14.13.253). Catalysed by 3-demethoxyubiquinone 3-hydroxylase (NADH): UCRPA7_1018.
  D-Fructose 6-phosphate <=> D-Fructose 1,6-bisphosphate. ATP + D-Fructose 6-phosphate <=> ADP + D-Fructose 1,6-bisphosphate (R00756, EC 2.7.1.11). Catalysed by 6-phosphofructokinase 1: UCRPA7_5395.
  D-Fructose 1,6-bisphosphate <=> Glycerone phosphate + D-Glyceraldehyde 3-phosphate (R01068, EC 4.1.2.13). Catalysed by fructose-bisphosphate aldolase, class II: UCRPA7_2032, UCRPA7_438, UCRPA7_7088.
  D-Glyceraldehyde 3-phosphate <=> Glycerone phosphate (R01015, EC 5.3.1.1). Catalysed by triosephosphate isomerase (TIM): UCRPA7_11, UCRPA7_7091.
  D-Glyceraldehyde 3-phosphate <=> 3-Phospho-D-glyceroyl phosphate. D-Glyceraldehyde 3-phosphate + Orthophosphate + NAD+ <=> 3-Phospho-D-glyceroyl phosphate + NADH + H+ (R01061, EC 1.2.1.12). Catalysed by glyceraldehyde 3-phosphate dehydrogenase (phosphorylating): UCRPA7_4100.
  D-Glyceraldehyde 3-phosphate + D-Fructose 6-phosphate <=> D-Erythrose 4-phosphate + D-Xylulose 5-phosphate. D-Fructose 6-phosphate + D-Glyceraldehyde 3-phosphate <=> D-Erythrose 4-phosphate + D-Xylulose 5-phosphate (R01067, EC 2.2.1.1). Catalysed by transketolase: UCRPA7_3449.
  D-Glyceraldehyde 3-phosphate + Sedoheptulose 7-phosphate <=> D-Xylulose 5-phosphate + D-Ribose 5-phosphate. Sedoheptulose 7-phosphate + D-Glyceraldehyde 3-phosphate <=> D-Ribose 5-phosphate + D-Xylulose 5-phosphate (R01641, EC 2.2.1.1). Catalysed by transketolase: UCRPA7_3449.
  D-Ribose 5-phosphate <=> 5-Phospho-alpha-D-ribose 1-diphosphate. ATP + D-Ribose 5-phosphate <=> AMP + 5-Phospho-alpha-D-ribose 1-diphosphate (R01049, EC 2.7.6.1). Catalysed by ribose-phosphate pyrophosphokinase: UCRPA7_538, UCRPA7_836, UCRPA7_925.
  D-Ribose 5-phosphate <=> D-Ribulose 5-phosphate (R01056, EC 5.3.1.6). Catalysed by ribose 5-phosphate isomerase A: UCRPA7_599; ribose 5-phosphate isomerase B: UCRPA7_7090.
  D-Glyceraldehyde 3-phosphate + Sedoheptulose 7-phosphate <=> D-Erythrose 4-phosphate + D-Fructose 6-phosphate. Sedoheptulose 7-phosphate + D-Glyceraldehyde 3-phosphate <=> D-Erythrose 4-phosphate + D-Fructose 6-phosphate (R08575, EC 2.2.1.2). Catalysed by transaldolase: UCRPA7_2091, UCRPA7_4915.
  D-Fructose 6-phosphate <=> D-Fructose 1,6-bisphosphate. D-Fructose 1,6-bisphosphate + H2O <=> D-Fructose 6-phosphate + Orthophosphate (R00762, EC 3.1.3.11). Catalysed by fructose-1,6-bisphosphatase I: UCRPA7_2721.
  L-2-Aminoadipate <=> 2-Oxoadipate. L-2-Aminoadipate + 2-Oxoglutarate <=> 2-Oxoadipate + L-Glutamate (R01939, EC 2.6.1.39). Catalysed by aromatic amino acid aminotransferase I / 2-aminoadipate transaminase: UCRPA7_6517.
  2-Oxoadipate <=> Glutaryl-CoA. 2-Oxoadipate + CoA + NAD+ <=> Glutaryl-CoA + CO2 + NADH + H+ (R01933, EC 1.2.1.-). Catalysed by dihydrolipoyl dehydrogenase: UCRPA7_1946; 2-oxoglutarate dehydrogenase E2 component (dihydrolipoamide succinyltransferase): UCRPA7_1965.
  Glutaryl-CoA <=> Crotonoyl-CoA. Glutaryl-CoA + Electron-transferring flavoprotein <=> Crotonoyl-CoA + Reduced electron-transferring flavoprotein + CO2 (R02488, EC 1.3.8.6). Catalysed by glutaryl-CoA dehydrogenase: UCRPA7_1470.
  L-2-Aminoadipate <=> L-2-Aminoadipate adenylate. L-2-Aminoadipate + ATP <=> L-2-Aminoadipate adenylate + Diphosphate (R03098, EC 1.2.1.95). Catalysed by L-2-aminoadipate reductase: UCRPA7_7828.
  L-2-Aminoadipate adenylate <=> alpha-Aminoadipoyl-S-acyl enzyme. L-2-Aminoadipate adenylate + Holo-Lys2 <=> alpha-Aminoadipoyl-S-acyl enzyme + AMP (R04863, EC 1.2.1.95). Catalysed by L-2-aminoadipate reductase: UCRPA7_7828.
  alpha-Aminoadipoyl-S-acyl enzyme <=> L-2-Aminoadipate 6-semialdehyde. alpha-Aminoadipoyl-S-acyl enzyme + NADPH + H+ <=> L-2-Aminoadipate 6-semialdehyde + Holo-Lys2 + NADP+ (R04390, EC 1.2.1.95). Catalysed by L-2-aminoadipate reductase: UCRPA7_7828.
  N6-(L-1,3-Dicarboxypropyl)-L-lysine <=> L-Lysine. N6-(L-1,3-Dicarboxypropyl)-L-lysine + NAD+ + H2O <=> L-Lysine + 2-Oxoglutarate + NADH + H+ (R00715, EC 1.5.1.7). Catalysed by saccharopine dehydrogenase (NAD+, L-lysine forming): UCRPA7_104.
  L-2-Aminoadipate 6-semialdehyde <=> N6-(L-1,3-Dicarboxypropyl)-L-lysine. N6-(L-1,3-Dicarboxypropyl)-L-lysine + NADP+ + H2O <=> L-Glutamate + L-2-Aminoadipate 6-semialdehyde + NADPH + H+ (R02315, EC 1.5.1.10). Catalysed by saccharopine dehydrogenase (NADP+, L-glutamate forming): UCRPA7_3100.
  S-Adenosyl-L-methionine <=> S-Adenosylmethioninamine. S-Adenosyl-L-methionine + H+ <=> S-Adenosylmethioninamine + CO2 (R00178, EC 4.1.1.50). Catalysed by S-adenosylmethionine decarboxylase: UCRPA7_4303.
  L-Arginine <=> Urea + L-Ornithine. L-Arginine + H2O <=> L-Ornithine + Urea (R00551, EC 3.5.3.1). Catalysed by arginase: UCRPA7_3201, UCRPA7_4750.
  Prephenate <=> 3-(4-Hydroxyphenyl)pyruvate. Prephenate + NADP+ <=> 3-(4-Hydroxyphenyl)pyruvate + CO2 + NADPH + H+ (R01730, EC 1.3.1.13). Catalysed by prephenate dehydrogenase (NADP+): UCRPA7_3870.
  Isocitrate <=> 2-Oxoglutarate. Isocitrate + NAD+ <=> 2-Oxoglutarate + CO2 + NADH + H+ (R00709, EC 1.1.1.41). Catalysed by isocitrate dehydrogenase (NAD+): UCRPA7_234, UCRPA7_6824.
  Isocitrate <=> Oxalosuccinate. Isocitrate + NADP+ <=> Oxalosuccinate + NADPH + H+ (R01899, EC 1.1.1.42). Catalysed by isocitrate dehydrogenase: UCRPA7_5861, UCRPA7_991.
  Oxalosuccinate <=> 2-Oxoglutarate. Oxalosuccinate <=> 2-Oxoglutarate + CO2 (R00268, EC 1.1.1.42). Catalysed by isocitrate dehydrogenase: UCRPA7_5861, UCRPA7_991.
  (S)-Malate <=> Fumarate. (S)-Malate <=> Fumarate + H2O (R01082, EC 4.2.1.2). Catalysed by fumarate hydratase, class II: UCRPA7_5414.
  D-Glucose 1-phosphate <=> ADP-glucose. ADP-glucose + H2O <=> AMP + D-Glucose 1-phosphate (R00951, EC 3.6.1.21). Catalysed by ADP-sugar diphosphatase: UCRPA7_2849.
  D-Glucose 1-phosphate <=> alpha-D-Glucose 6-phosphate (R00959, EC 5.4.2.2). Catalysed by phosphoglucomutase: UCRPA7_2039.
  alpha-D-Glucose 6-phosphate <=> beta-D-Glucose 6-phosphate (R02739, EC 5.1.3.15, 5.3.1.9). Catalysed by glucose-6-phosphate 1-epimerase: UCRPA7_4019; glucose-6-phosphate isomerase: UCRPA7_6992.
  beta-D-Glucose 6-phosphate <=> D-Glucono-1,5-lactone 6-phosphate. beta-D-Glucose 6-phosphate + NADP+ <=> D-Glucono-1,5-lactone 6-phosphate + NADPH + H+ (R02736, EC 1.1.1.363, 1.1.1.49). Catalysed by glucose-6-phosphate 1-dehydrogenase: UCRPA7_6511.
  D-Glucono-1,5-lactone 6-phosphate <=> 6-Phospho-D-gluconate. D-Glucono-1,5-lactone 6-phosphate + H2O <=> 6-Phospho-D-gluconate (R02035, EC 3.1.1.31). Catalysed by 6-phosphogluconolactonase: UCRPA7_327.
  6-Phospho-D-gluconate <=> D-Ribulose 5-phosphate. 6-Phospho-D-gluconate + NADP+ <=> D-Ribulose 5-phosphate + CO2 + NADPH + H+ (R01528, EC 1.1.1.44). Catalysed by 6-phosphogluconate dehydrogenase: UCRPA7_7674.
  6-Phospho-D-gluconate <=> D-Ribulose 5-phosphate. 6-Phospho-D-gluconate + NAD+ <=> D-Ribulose 5-phosphate + CO2 + NADH + H+ (R10221, EC 1.1.1.343). Catalysed by 6-phosphogluconate dehydrogenase: UCRPA7_7674.
  beta-D-Glucose 6-phosphate <=> D-Glucono-1,5-lactone 6-phosphate. beta-D-Glucose 6-phosphate + NAD+ <=> D-Glucono-1,5-lactone 6-phosphate + NADH + H+ (R10907, EC 1.1.1.363). Catalysed by glucose-6-phosphate 1-dehydrogenase: UCRPA7_6511.
  alpha-D-Glucose 6-phosphate <=> beta-D-Fructose 6-phosphate (R02740, EC 5.3.1.9). Catalysed by glucose-6-phosphate isomerase: UCRPA7_6992.
  alpha-D-Glucose 6-phosphate <=> D-Fructose 6-phosphate (R13199, EC 5.3.1.9). Catalysed by glucose-6-phosphate isomerase: UCRPA7_6992.
  D-Glucose 1-phosphate <=> D-Glucose 6-phosphate (R08639, EC 5.4.2.2). Catalysed by phosphoglucomutase: UCRPA7_2039.
  D-Glucose 6-phosphate <=> D-Glucose. ATP + D-Glucose <=> ADP + D-Glucose 6-phosphate (R00299, EC 2.7.1.1). Catalysed by hexokinase: UCRPA7_1232, UCRPA7_4654, UCRPA7_8591.
  D-Glucono-1,5-lactone <=> D-Gluconic acid. D-Glucono-1,5-lactone + H2O <=> D-Gluconic acid (R01519, EC 3.1.1.17). Catalysed by gluconolactonase: UCRPA7_2620, UCRPA7_3427, UCRPA7_4284, UCRPA7_4389.
  D-Gluconic acid <=> 6-Phospho-D-gluconate. ATP + D-Gluconic acid <=> ADP + 6-Phospho-D-gluconate (R01737, EC 2.7.1.12). Catalysed by gluconokinase: UCRPA7_2087, UCRPA7_2422.
  D-Glucose 6-phosphate <=> D-Fructose 6-phosphate (R00771, EC 5.3.1.9). Catalysed by glucose-6-phosphate isomerase: UCRPA7_6992.
  D-Glucose 6-phosphate <=> 1D-myo-Inositol 3-phosphate (R07324, EC 5.5.1.4). Catalysed by myo-inositol-1-phosphate synthase: UCRPA7_5180.
  1D-myo-Inositol 3-phosphate <=> myo-Inositol. 1D-myo-Inositol 3-phosphate + H2O <=> myo-Inositol + Orthophosphate (R01187, EC 3.1.3.25). Catalysed by myo-inositol-1(or 4)-monophosphatase: UCRPA7_8093.
  Starch <=> D-Glucose 1-phosphate. Starch + Orthophosphate <=> Amylose + D-Glucose 1-phosphate (R02111, EC 2.4.1.1). Catalysed by glycogen phosphorylase: UCRPA7_5546; glycogen debranching enzyme: UCRPA7_6677.
  Starch <=> Maltose + Dextrin. Starch <=> Dextrin + Maltose (R02112, EC 3.2.1.1). Catalysed by alpha-amylase: UCRPA7_2027, UCRPA7_6639, UCRPA7_7346, UCRPA7_8183.
  Maltodextrin <=> Maltose. Maltodextrin + H2O <=> Maltose (R11262, EC 3.2.1.1). Catalysed by alpha-amylase: UCRPA7_2027, UCRPA7_6639, UCRPA7_7346, UCRPA7_8183.
  alpha,alpha-Trehalose <=> D-Glucose. alpha,alpha-Trehalose + H2O <=> 2 D-Glucose (R00010, EC 3.2.1.28). Catalysed by alpha,alpha-trehalase: UCRPA7_2383, UCRPA7_5188.
  L-Homoserine <=> O-Succinyl-L-homoserine. Succinyl-CoA + L-Homoserine <=> CoA + O-Succinyl-L-homoserine (R01777, EC 2.3.1.46). Catalysed by homoserine O-acetyltransferase/O-succinyltransferase: UCRPA7_1360.
  O-Succinyl-L-homoserine <=> Succinate + L-Cystathionine. O-Succinyl-L-homoserine + L-Cysteine <=> L-Cystathionine + Succinate (R03260, EC 2.5.1.48). Catalysed by cystathionine gamma-synthase: UCRPA7_1229, UCRPA7_1958.
  Succinate <=> Succinyl-CoA. GTP + Succinate + CoA <=> GDP + Orthophosphate + Succinyl-CoA (R00432, EC 6.2.1.4). Catalysed by succinyl-CoA synthetase alpha subunit: UCRPA7_5772, UCRPA7_7592; succinyl-CoA synthetase beta subunit: UCRPA7_908.
  Succinate <=> Succinyl-CoA. ITP + Succinate + CoA <=> IDP + Orthophosphate + Succinyl-CoA (R00727, EC 6.2.1.4). Catalysed by succinyl-CoA synthetase alpha subunit: UCRPA7_5772, UCRPA7_7592; succinyl-CoA synthetase beta subunit: UCRPA7_908.
  Succinate <=> Fumarate. Quinone + Succinate <=> Hydroquinone + Fumarate (R02164, EC 1.3.5.1). Catalysed by succinate dehydrogenase (ubiquinone) flavoprotein subunit: UCRPA7_2410; succinate dehydrogenase (ubiquinone) iron-sulfur subunit: UCRPA7_7699; succinate dehydrogenase (ubiquinone) cytochrome b560 subunit: UCRPA7_3561; succinate dehydrogenase (ubiquinone) membrane anchor subunit: UCRPA7_6158.
  L-Threonine <=> Glycine. L-Threonine <=> Glycine + Acetaldehyde (R00751, EC 4.1.2.48). Catalysed by threonine aldolase: UCRPA7_2384.
  L-Threonine <=> 2-Oxobutanoate. L-Threonine <=> 2-Oxobutanoate + Ammonia (R00996, EC 4.3.1.19). Catalysed by threonine dehydratase: UCRPA7_1830, UCRPA7_2096; L-serine/L-threonine ammonia-lyase: UCRPA7_6952.
  dTDP-L-rhamnose <=> dTDP-4-oxo-6-deoxy-D-glucose. dTDP-L-rhamnose + NADP+ <=> dTDP-4-oxo-6-deoxy-D-glucose + NADPH + H+ (R08935, EC 1.1.1.-). Catalysed by 3,5-epimerase/4-reductase: UCRPA7_2121.
  Fe-coproporphyrin III <=> Coproporphyrin III. Fe-coproporphyrin III + 2 H+ <=> Coproporphyrin III + Fe2+ (R11329, EC 4.99.1.9). Catalysed by protoporphyrin/coproporphyrin ferrochelatase: UCRPA7_470.
  Aminofructose 6-phosphate <=> Iminoerythrose 4-phosphate. Aminofructose 6-phosphate + D-Ribose 5-phosphate <=> Iminoerythrose 4-phosphate + Sedoheptulose 7-phosphate (R06590, EC 2.2.1.1). Catalysed by transketolase: UCRPA7_3449.
  Cadaverine <=> 5-Aminopentanal. Cadaverine + H2O + Oxygen <=> 5-Aminopentanal + Ammonia + Hydrogen peroxide (R06740, EC 1.4.3.21). Catalysed by primary-amine oxidase: UCRPA7_1072, UCRPA7_1165, UCRPA7_2182, UCRPA7_283, UCRPA7_5960.
  Links Fusarinine C and Triacetylfusarinine C. Fusarinine C + 3 Acetyl-CoA <=> Triacetylfusarinine C + 3 CoA (R13755, EC 2.3.1.-). Catalysed by fusarinine C N2-transacetylase: UCRPA7_5962.
  AMP <=> ADP. ADP + H2O <=> AMP + Orthophosphate (R00122, EC 3.6.1.5). Catalysed by Golgi apyrase: UCRPA7_547.
  AMP <=> ADP. ATP + AMP <=> 2 ADP (R00127, EC 2.7.4.3). Catalysed by adenylate kinase: UCRPA7_4084; adenylate kinase: UCRPA7_8361.
  AMP <=> IMP. AMP + H2O <=> IMP + Ammonia (R00181, EC 3.5.4.6). Catalysed by AMP deaminase: UCRPA7_6542.
  IMP <=> 1-(5'-Phosphoribosyl)-5-formamido-4-imidazolecarboxamide. IMP + H2O <=> 1-(5'-Phosphoribosyl)-5-formamido-4-imidazolecarboxamide (R01127, EC 3.5.4.10). Catalysed by phosphoribosylaminoimidazolecarboxamide formyltransferase / IMP cyclohydrolase: UCRPA7_2418.
  IMP <=> Xanthosine 5'-phosphate. IMP + NAD+ + H2O <=> Xanthosine 5'-phosphate + NADH + H+ (R01130, EC 1.1.1.205). Catalysed by IMP dehydrogenase: UCRPA7_3626.
  Xanthosine 5'-phosphate <=> Xanthosine. Xanthosine 5'-phosphate + H2O <=> Xanthosine + Orthophosphate (R02719, EC 3.1.3.5). Catalysed by 5'/3'-nucleotidase: UCRPA7_3370.
  AMP <=> ADP. Nucleoside triphosphate + AMP <=> NDP + ADP (R00333, EC 2.7.4.10). Catalysed by nucleoside-triphosphate--adenylate kinase: UCRPA7_3658.
  L-Asparagine <=> L-Aspartate. L-Asparagine + H2O <=> L-Aspartate + Ammonia (R00485, EC 3.5.1.1). Catalysed by L-asparaginase: UCRPA7_1124, UCRPA7_2126, UCRPA7_2796.
  Sulfate <=> Adenylyl sulfate. ATP + Sulfate <=> Diphosphate + Adenylyl sulfate (R00529, EC 2.7.7.4). Catalysed by sulfate adenylyltransferase: UCRPA7_5496.
  L-Asparagine <=> L-Aspartate. ATP + L-Aspartate + L-Glutamine + H2O <=> AMP + Diphosphate + L-Asparagine + L-Glutamate (R00578, EC 6.3.5.4). Catalysed by asparagine synthase (glutamine-hydrolysing): UCRPA7_1028.
  N-Acetylornithine <=> L-Ornithine. N-Acetylornithine + H2O <=> Acetate + L-Ornithine (R00669, EC 3.5.1.16). Catalysed by acetylornithine deacetylase: UCRPA7_5056, UCRPA7_5865.
  Ethanol <=> Acetaldehyde. Ethanol + NADP+ <=> Acetaldehyde + NADPH + H+ (R00746, EC 1.1.1.2). Catalysed by alcohol dehydrogenase (NADP+): UCRPA7_1161, UCRPA7_2352, UCRPA7_4521, UCRPA7_4615, UCRPA7_7178, UCRPA7_7394.
  Ethanol <=> Acetaldehyde. Ethanol + NAD+ <=> Acetaldehyde + NADH + H+ (R00754, EC 1.1.1.1). Catalysed by S-(hydroxymethyl)glutathione dehydrogenase / alcohol dehydrogenase: UCRPA7_7473; alcohol dehydrogenase, propanol-preferring: UCRPA7_249, UCRPA7_837.
  5-Phosphoribosylamine <=> 5-Phospho-alpha-D-ribose 1-diphosphate. 5-Phosphoribosylamine + Diphosphate + L-Glutamate <=> L-Glutamine + 5-Phospho-alpha-D-ribose 1-diphosphate + H2O (R01072, EC 2.4.2.14). Catalysed by amidophosphoribosyltransferase: UCRPA7_3432.
  L-Leucine <=> 4-Methyl-2-oxopentanoate. L-Leucine + 2-Oxoglutarate <=> 4-Methyl-2-oxopentanoate + L-Glutamate (R01090, EC 2.6.1.42). Catalysed by branched-chain amino acid aminotransferase: UCRPA7_1711, UCRPA7_7359, UCRPA7_755, UCRPA7_8427.
  Butanoyl-CoA <=> Crotonoyl-CoA. Butanoyl-CoA + FAD <=> FADH2 + Crotonoyl-CoA (R01175, EC 1.3.3.6, 1.3.8.7). Catalysed by acyl-CoA oxidase: UCRPA7_3307; acyl-CoA dehydrogenase: UCRPA7_3836, UCRPA7_5802, UCRPA7_8022; short-chain 2-methylacyl-CoA dehydrogenase: UCRPA7_8128.
  alpha-D-Glucose <=> beta-D-Glucose (R01602, EC 5.1.3.3). Catalysed by aldose 1-epimerase: UCRPA7_2095, UCRPA7_5132, UCRPA7_7163, UCRPA7_8900.
  beta-D-Glucose <=> beta-D-Glucose 6-phosphate. ATP + beta-D-Glucose <=> ADP + beta-D-Glucose 6-phosphate (R01600, EC 2.7.1.1). Catalysed by hexokinase: UCRPA7_1232, UCRPA7_4654, UCRPA7_8591.
  alpha-D-Glucose <=> alpha-D-Glucose 6-phosphate. ATP + alpha-D-Glucose <=> ADP + alpha-D-Glucose 6-phosphate (R01786, EC 2.7.1.1). Catalysed by hexokinase: UCRPA7_1232, UCRPA7_4654, UCRPA7_8591.
  Homoisocitrate <=> 2-Oxoadipate. Homoisocitrate + NAD+ <=> 2-Oxoadipate + CO2 + NADH + H+ (R01934, EC 1.1.1.87). Catalysed by homoisocitrate dehydrogenase: UCRPA7_5672.
  N-Acetylornithine <=> N-Acetyl-L-glutamate 5-semialdehyde. N-Acetylornithine + 2-Oxoglutarate <=> N-Acetyl-L-glutamate 5-semialdehyde + L-Glutamate (R02283, EC 2.6.1.11). Catalysed by acetylornithine aminotransferase: UCRPA7_8193.
  Prunasin <=> Mandelonitrile. Prunasin + H2O <=> Mandelonitrile + D-Glucose (R02558, EC 3.2.1.21). Catalysed by beta-glucosidase: UCRPA7_6240; beta-glucosidase: UCRPA7_1291, UCRPA7_2282, UCRPA7_2554, UCRPA7_2913, UCRPA7_3188, UCRPA7_3215, UCRPA7_3236, UCRPA7_3331, UCRPA7_3697, UCRPA7_4649, UCRPA7_6480, UCRPA7_6963, UCRPA7_7757, UCRPA7_8409, UCRPA7_8915, UCRPA7_964, UCRPA7_97.
  Prunasin <=> Amygdalin. Prunasin + D-Glucose <=> Amygdalin + H2O (R02985, EC 3.2.1.21). Catalysed by beta-glucosidase: UCRPA7_6240; beta-glucosidase: UCRPA7_1291, UCRPA7_2282, UCRPA7_2554, UCRPA7_2913, UCRPA7_3188, UCRPA7_3215, UCRPA7_3236, UCRPA7_3331, UCRPA7_3697, UCRPA7_4649, UCRPA7_6480, UCRPA7_6963, UCRPA7_7757, UCRPA7_8409, UCRPA7_8915, UCRPA7_964, UCRPA7_97.
  (S)-3-Hydroxybutanoyl-CoA <=> Crotonoyl-CoA. (S)-3-Hydroxybutanoyl-CoA <=> Crotonoyl-CoA + H2O (R03026, EC 4.2.1.17). Catalysed by enoyl-CoA hydratase: UCRPA7_2237.
  (S)-2-Methylbutanoyl-CoA <=> 2-Methylbut-2-enoyl-CoA. (S)-2-Methylbutanoyl-CoA + Acceptor <=> 2-Methylbut-2-enoyl-CoA + Reduced acceptor (R03172, EC 1.3.8.5, 1.3.8.7). Catalysed by acyl-CoA dehydrogenase: UCRPA7_3836, UCRPA7_5802, UCRPA7_8022; short-chain 2-methylacyl-CoA dehydrogenase: UCRPA7_8128.
  Links (S)-2-Methylbutanoyl-CoA and CoA. (S)-2-Methylbutanoyl-CoA + Enzyme N6-(dihydrolipoyl)lysine <=> CoA + [Dihydrolipoyllysine-residue (2-methylpropanoyl)transferase] S-(2-methylbutanoyl)dihydrolipoyllysine (R03174, EC 2.3.1.168). Catalysed by 2-oxoisovalerate dehydrogenase E2 component (dihydrolipoyl transacylase): UCRPA7_2421.
  Lathosterol <=> 5alpha-Cholest-8-en-3beta-ol (R03353, EC 5.3.3.5). Catalysed by cholestenol Delta-isomerase: UCRPA7_8122.
  5-Phosphoribosylamine <=> 5'-Phosphoribosylglycinamide. ATP + 5-Phosphoribosylamine + Glycine <=> ADP + Orthophosphate + 5'-Phosphoribosylglycinamide (R04144, EC 6.3.4.13). Catalysed by phosphoribosylamine--glycine ligase / phosphoribosylformylglycinamidine cyclo-ligase: UCRPA7_1630.
  5'-Phosphoribosylglycinamide <=> 5'-Phosphoribosyl-N-formylglycinamide. 10-Formyltetrahydrofolate + 5'-Phosphoribosylglycinamide <=> Tetrahydrofolate + 5'-Phosphoribosyl-N-formylglycinamide (R04325, EC 2.1.2.2). Catalysed by phosphoribosylglycinamide formyltransferase: UCRPA7_7620.
  5'-Phosphoribosyl-N-formylglycinamide <=> 2-(Formamido)-N1-(5'-phosphoribosyl)acetamidine. ATP + 5'-Phosphoribosyl-N-formylglycinamide + L-Glutamine + H2O <=> ADP + Orthophosphate + 2-(Formamido)-N1-(5'-phosphoribosyl)acetamidine + L-Glutamate (R04463, EC 6.3.5.3). Catalysed by phosphoribosylformylglycinamidine synthase: UCRPA7_4185.
  2-(Formamido)-N1-(5'-phosphoribosyl)acetamidine <=> Aminoimidazole ribotide. ATP + 2-(Formamido)-N1-(5'-phosphoribosyl)acetamidine <=> ADP + Orthophosphate + Aminoimidazole ribotide (R04208, EC 6.3.3.1). Catalysed by phosphoribosylamine--glycine ligase / phosphoribosylformylglycinamidine cyclo-ligase: UCRPA7_1630.
  1-(5-Phospho-D-ribosyl)-5-amino-4-imidazolecarboxylate <=> Aminoimidazole ribotide. 1-(5-Phospho-D-ribosyl)-5-amino-4-imidazolecarboxylate <=> Aminoimidazole ribotide + CO2 (R04209, EC 4.1.1.21). Catalysed by phosphoribosylaminoimidazole carboxylase: UCRPA7_8298.
  1-(5-Phospho-D-ribosyl)-5-amino-4-imidazolecarboxylate <=> 1-(5'-Phosphoribosyl)-5-amino-4-(N-succinocarboxamide)-imidazole. ATP + 1-(5-Phospho-D-ribosyl)-5-amino-4-imidazolecarboxylate + L-Aspartate <=> ADP + Orthophosphate + 1-(5'-Phosphoribosyl)-5-amino-4-(N-succinocarboxamide)-imidazole (R04591, EC 6.3.2.6). Catalysed by phosphoribosylaminoimidazole-succinocarboxamide synthase: UCRPA7_5713.
  1-(5'-Phosphoribosyl)-5-amino-4-(N-succinocarboxamide)-imidazole <=> 1-(5'-Phosphoribosyl)-5-amino-4-imidazolecarboxamide. 1-(5'-Phosphoribosyl)-5-amino-4-(N-succinocarboxamide)-imidazole <=> Fumarate + 1-(5'-Phosphoribosyl)-5-amino-4-imidazolecarboxamide (R04559, EC 4.3.2.2). Catalysed by adenylosuccinate lyase: UCRPA7_3239.
  1-(5'-Phosphoribosyl)-5-amino-4-imidazolecarboxamide <=> 1-(5'-Phosphoribosyl)-5-formamido-4-imidazolecarboxamide. 10-Formyltetrahydrofolate + 1-(5'-Phosphoribosyl)-5-amino-4-imidazolecarboxamide <=> Tetrahydrofolate + 1-(5'-Phosphoribosyl)-5-formamido-4-imidazolecarboxamide (R04560, EC 2.1.2.3). Catalysed by phosphoribosylaminoimidazolecarboxamide formyltransferase / IMP cyclohydrolase: UCRPA7_2418.
  (2S,3S)-3-Hydroxy-2-methylbutanoyl-CoA <=> 2-Methylbut-2-enoyl-CoA. (2S,3S)-3-Hydroxy-2-methylbutanoyl-CoA <=> 2-Methylbut-2-enoyl-CoA + H2O (R04204, EC 4.2.1.17). Catalysed by enoyl-CoA hydratase: UCRPA7_2237.
  Homoisocitrate <=> (Z)-But-1-ene-1,2,4-tricarboxylate. Homoisocitrate <=> (Z)-But-1-ene-1,2,4-tricarboxylate + H2O (R04371, EC 4.2.1.36). Catalysed by homoaconitate hydratase: UCRPA7_611.
  Lathosterol <=> 7-Dehydrocholesterol. Lathosterol + 2 Ferrocytochrome b5 + Oxygen + 2 H+ <=> 7-Dehydrocholesterol + 2 Ferricytochrome b5 + 2 H2O (R07215, EC 1.14.19.20). Catalysed by Delta7-sterol 5-desaturase: UCRPA7_1625, UCRPA7_347.
  1,7-Dimethylxanthine <=> 1,7-Dimethyluric acid. 1,7-Dimethylxanthine + Oxygen + H2O <=> 1,7-Dimethyluric acid + Hydrogen peroxide (R07977, EC 1.17.3.2). Catalysed by xanthine dehydrogenase/oxidase: UCRPA7_4126, UCRPA7_883.
  Very-long-chain (3R)-3-hydroxyacyl-CoA <=> Very-long-chain 3-oxoacyl-CoA. Very-long-chain (3R)-3-hydroxyacyl-CoA + NADP+ <=> Very-long-chain 3-oxoacyl-CoA + NADPH + H+ (R10826, EC 1.1.1.330). Catalysed by 17beta-estradiol 17-dehydrogenase / very-long-chain 3-oxoacyl-CoA reductase: UCRPA7_1612, UCRPA7_52, UCRPA7_6615, UCRPA7_7788.
  Very-long-chain (3R)-3-hydroxyacyl-CoA <=> Very-long-chain trans-2,3-dehydroacyl-CoA. Very-long-chain (3R)-3-hydroxyacyl-CoA <=> Very-long-chain trans-2,3-dehydroacyl-CoA + H2O (R10827, EC 4.2.1.134). Catalysed by very-long-chain (3R)-3-hydroxyacyl-CoA dehydratase: UCRPA7_2257.
  Very-long-chain trans-2,3-dehydroacyl-CoA <=> Very-long-chain acyl-CoA. Very-long-chain acyl-CoA + NADP+ <=> Very-long-chain trans-2,3-dehydroacyl-CoA + NADPH + H+ (R10828, EC 1.3.1.93). Catalysed by very-long-chain enoyl-CoA reductase: UCRPA7_5124.
  UDP-glucose <=> D-Glucose 1-phosphate. UTP + D-Glucose 1-phosphate <=> Diphosphate + UDP-glucose (R00289, EC 2.7.7.9). Catalysed by UTP--glucose-1-phosphate uridylyltransferase: UCRPA7_3960.
  UDP-glucose <=> Amylose. UDP-glucose + Amylose <=> UDP + Amylose (R00292, EC 2.4.1.11). Catalysed by glycogen synthase: UCRPA7_5828; glycogenin: UCRPA7_1502, UCRPA7_6926.
  D-Fructose <=> D-Fructose 6-phosphate. ATP + D-Fructose <=> ADP + D-Fructose 6-phosphate (R00760, EC 2.7.1.1). Catalysed by hexokinase: UCRPA7_1232, UCRPA7_4654, UCRPA7_8591.
  Sucrose <=> D-Fructose. Sucrose + H2O <=> D-Fructose + D-Glucose (R00801, EC 3.2.1.20, 3.2.1.26). Catalysed by alpha-glucosidase: UCRPA7_3753, UCRPA7_5988, UCRPA7_978; beta-fructofuranosidase: UCRPA7_7029.
  UDP-glucose <=> alpha,alpha'-Trehalose 6-phosphate. UDP-glucose + alpha-D-Glucose 6-phosphate <=> UDP + alpha,alpha'-Trehalose 6-phosphate (R02737, EC 2.4.1.15). Catalysed by trehalose 6-phosphate synthase: UCRPA7_7170; trehalose 6-phosphate synthase/phosphatase: UCRPA7_7177.
  alpha,alpha'-Trehalose 6-phosphate <=> alpha,alpha-Trehalose. alpha,alpha'-Trehalose 6-phosphate + H2O <=> alpha,alpha-Trehalose + Orthophosphate (R02778, EC 3.1.3.12). Catalysed by trehalose 6-phosphate synthase/phosphatase: UCRPA7_7177.
  (S)-3-Methyl-2-oxopentanoic acid + Enzyme N6-(lipoyl)lysine <=> [Dihydrolipoyllysine-residue (2-methylpropanoyl)transferase] S-(2-methylbutanoyl)dihydrolipoyllysine + CO2 (R04225, EC 1.2.4.4). Catalysed by 2-oxoisovalerate dehydrogenase E1 component subunit alpha: UCRPA7_7321; 2-oxoisovalerate dehydrogenase E1 component subunit beta: UCRPA7_2689.
  Episterol + 2 Ferrocytochrome b5 + Oxygen + 2 H+ <=> 5,7,24(28)-Ergostatrienol + 2 Ferricytochrome b5 + 2 H2O (R07505). Catalysed by Delta7-sterol 5-desaturase: UCRPA7_1625, UCRPA7_347.
  Enzyme N6-(dihydrolipoyl)lysine + NAD+ <=> Enzyme N6-(lipoyl)lysine + NADH + H+ (R07618, EC 1.8.1.4). Catalysed by dihydrolipoyl dehydrogenase: UCRPA7_1946.

[Other genes on the map]
  UCRPA7_1940: putative pyruvate decarboxylase protein [K01568; EC 4.1.1.1]
  UCRPA7_7791: putative pyruvate decarboxylase protein [K01568; EC 4.1.1.1]
  UCRPA7_7286: putative l-ornithine 5-monooxygenase (l-ornithine n -oxygenase) protein [K10531; EC 1.14.13.195, 1.14.13.196]
  UCRPA7_1289: putative aminotransferase family protein [K20247; EC 4.4.1.36]
  UCRPA7_7357: putative glycosyltransferase family 20 protein [K22337]

[Modules complete in this genome]
  Valine/isoleucine biosynthesis, pyruvate => valine / 2-oxobutanoate => isoleucine (M00019)
  Shikimate pathway, phosphoenolpyruvate + erythrose-4P => chorismate (M00022)
  Tryptophan biosynthesis, chorismate => tryptophan (M00023)
  Phenylalanine biosynthesis, chorismate => phenylpyruvate => phenylalanine (M00024)
  C10-C20 isoprenoid biosynthesis, non-plant eukaryotes (M00367)
  Histidine biosynthesis, PRPP => histidine (M00026)
  Glyoxylate cycle (M00012)
  Ergocalciferol biosynthesis, FPP => ergosterol/ergocalciferol (M00102)
  Threonine biosynthesis, aspartate => homoserine => threonine (M00018)
  C5 isoprenoid biosynthesis, mevalonate pathway (M00095)
  Leucine biosynthesis, 2-oxoisovalerate => 2-oxoisocaproate (M00432)
  Ergothioneine biosynthesis, fungi, histidine => ergothioneine (M01061)

[Related pathways]
  Glycolysis / Gluconeogenesis; Citrate cycle (TCA cycle); Pentose phosphate pathway; Ascorbate and aldarate metabolism; Steroid biosynthesis; Ubiquinone and other terpenoid-quinone biosynthesis; Arginine biosynthesis; Purine metabolism; Caffeine metabolism; Alanine, aspartate and glutamate metabolism; Aflatoxin biosynthesis; Glycine, serine and threonine metabolism; Monobactam biosynthesis; Cysteine and methionine metabolism; Valine, leucine and isoleucine degradation; Valine, leucine and isoleucine biosynthesis; Lysine biosynthesis; Carbapenem biosynthesis; Histidine metabolism; Tryptophan metabolism; Phenylalanine, tyrosine and tryptophan biosynthesis; Staurosporine biosynthesis; Phosphonate and phosphinate metabolism; Cyanoamino acid metabolism; Starch and sucrose metabolism; Glycerophospholipid metabolism; alpha-Linolenic acid metabolism; Glyoxylate and dicarboxylate metabolism; Butanoate metabolism; Riboflavin metabolism; Pantothenate and CoA biosynthesis; Porphyrin metabolism; Terpenoid backbone biosynthesis; Sesquiterpenoid and triterpenoid biosynthesis; Biosynthesis of various plant secondary metabolites
